One subsystem of AGORA2 Lactobacillus crispatus JV V01, a genome-scale metabolic model of Lactobacillus crispatus JV V01, version 2.01: 18 reactions and 2 genes.
Reactions are grouped by the subsystem they have in other AGORA2 strains.

reaction | equation | compartment | EC | gene rule | PMID
Hydrolysis of L-alanyl-L-aspartate | L-alanyl-L-aspartate + H2O ⇌ L-alanine + L-aspartate | cytoplasm | 3.4.11.23 | HMPREF0506_RS01620 or HMPREF0506_RS04320 | -
Hydrolysis of L-alanyl-L-glutamine | L-alanyl-L-glutamine + H2O ⇌ L-alanine + L-glutamine | cytoplasm | 3.4.11.23 | HMPREF0506_RS01620 or HMPREF0506_RS04320 | -
Hydrolysis of L-alanyl-L-glutamate | L-alanyl-L-glutamate + H2O ⇌ L-alanine + L-glutamate | cytoplasm | 3.4.11.23 | HMPREF0506_RS01620 or HMPREF0506_RS04320 | -
Hydrolysis of L-alanylglycine | L-alanylglycine + H2O ⇌ L-alanine + Glycine | cytoplasm | 3.4.11.23 | HMPREF0506_RS01620 or HMPREF0506_RS04320 | -
Hydrolysis of L-alanyl-L-histidine | L-alanyl-L-histidine + H2O ⇌ L-alanine + L-histidine | cytoplasm | 3.4.11.23 | HMPREF0506_RS01620 or HMPREF0506_RS04320 | -
Hydrolysis of L-alanyl-L-leucine | L-alanyl-L-leucine + H2O ⇌ L-alanine + L-leucine | cytoplasm | 3.4.11.23 | HMPREF0506_RS01620 or HMPREF0506_RS04320 | -
Hydrolysis of L-alanyl-L-threonine | L-alanyl-L-threonine + H2O ⇌ L-alanine + L-threonine | cytoplasm | 3.4.11.23 | HMPREF0506_RS01620 or HMPREF0506_RS04320 | -
Hydrolysis of L-methionyl-L-alanine | H2O + L-methionyl-L-alanine ⇌ L-alanine + L-methionine | cytoplasm | 3.4.11.23 | HMPREF0506_RS01620 or HMPREF0506_RS04320 | -
Hydrolysis of Glycyl-L-methionine | Glycyl-L-methionine + H2O ⇌ Glycine + L-methionine | cytoplasm | 3.4.11.23 | HMPREF0506_RS01620 or HMPREF0506_RS04320 | -
Hydrolysis of Glycyl-L-asparagine | Glycyl-L-asparagine + H2O ⇌ L-asparagine + Glycine | cytoplasm | 3.4.11.23 | HMPREF0506_RS01620 or HMPREF0506_RS04320 | -
Hydrolysis of Glycyl-L-aspartate | Glycyl-L-aspartate + H2O ⇌ L-aspartate + Glycine | cytoplasm | 3.4.11.23 | HMPREF0506_RS01620 or HMPREF0506_RS04320 | -
Hydrolysis of Glycyl-L-glutamine | Glycyl-L-glutamine + H2O ⇌ L-glutamine + Glycine | cytoplasm | 3.4.11.23 | HMPREF0506_RS01620 or HMPREF0506_RS04320 | -
Hydrolysis of Glycyl-L-glutamate | Glycyl-L-glutamate + H2O ⇌ L-glutamate + Glycine | cytoplasm | 3.4.11.23 | HMPREF0506_RS01620 or HMPREF0506_RS04320 | -
Hydrolysis of Glycylleucine | Glycylleucine + H2O ⇌ Glycine + L-leucine | cytoplasm | 3.4.11.2 | HMPREF0506_RS01620 or HMPREF0506_RS04320 | -
Hydrolysis of Glycylphenylalanine | Glycylphenylalanine + H2O ⇌ Glycine + L-phenylalanine | cytoplasm | 3.4.11.2 | HMPREF0506_RS01620 or HMPREF0506_RS04320 | -
Hydrolysis of Prolylglycine | Glycylproline + H2O ⇌ Glycine + L-proline | cytoplasm | 3.4.13.18 | HMPREF0506_RS01620 or HMPREF0506_RS04320 | -
Hydrolysis of Glycyl-L-tyrosine | Glycyl-L-tyrosine + H2O ⇌ Glycine + L-tyrosine | cytoplasm | 3.4.11.23 | HMPREF0506_RS01620 or HMPREF0506_RS04320 | -
Gly-Cys aminopeptidase | Gly-Cys + H2O → L-cysteine + Glycine | cytoplasm | - | HMPREF0506_RS01620 or HMPREF0506_RS04320 | -

Subsystem: Peptide metabolism